. (ModelSEED/MicrobiomeNotebooks): Nicotinate and nicotinamide metabolism
Organism: Bacteroides intestinalis DSM 17393
15 reactions and 14 genes.
The model file names no subsystems; reactions are grouped by the subsystem or pathway that their identifiers have in BiGG, VMH, KEGG or MetaCyc, so a group may be only a fragment of its pathway.

1. NAD+ phosphohydrolase (rxn00076_c0), EC 3.6.1.22, 3.6.1.9
   H2O + NAD => AMP + 2 H+ + Nicotinamide ribonucleotide  (cytosol)
   Genes: NONHGB_15125

2. Nicotinamide ribonucleotide phosphohydrolase (rxn01670_c0), EC 3.1.3.5
   H2O + Nicotinamide ribonucleotide => Phosphate + N-Ribosylnicotinamide  (cytosol)
   Genes: NONHGB_01885 or NONHGB_01890 or NONHGB_19760 or NONHGB_09655

3. N-Ribosylnicotinamide:orthophosphate ribosyltransferase (rxn01646_c0), EC 2.4.2.1
   Phosphate + N-Ribosylnicotinamide <=> H+ + Nicotinamide + Ribose 1-phosphate  (cytosol)
   Genes: NONHGB_12490 or NONHGB_15575

4. Nicotinate D-ribonucleoside:orthophosphate ribosyltransferase (rxn01647_c0), EC 2.4.2.1
   Phosphate + Nicotinate D-ribonucleoside <=> H+ + Niacin + Ribose 1-phosphate  (cytosol)
   Genes: NONHGB_12490 or NONHGB_15575

5. Nicotinate D-ribonucleotide:diphosphate phosphoribosyltransferase (rxn01265_c0), EC 2.4.2.11
   PRPP + Niacin => PPi + Nicotinate ribonucleotide  (cytosol)

6. Nicotinate D-ribonucleotide phosphohydrolase (rxn02400_c0), EC 3.1.3.5
   H2O + Nicotinate ribonucleotide => Phosphate + Nicotinate D-ribonucleoside  (cytosol)
   Genes: NONHGB_01885 or NONHGB_01890 or NONHGB_19760 or NONHGB_09655

7. Nicotinamide-D-ribonucleotide amidohydrolase (rxn01669_c0), EC 3.5.1.42
   H2O + Nicotinamide ribonucleotide <=> NH3 + Nicotinate ribonucleotide  (cytosol)
   Genes: NONHGB_16405

8. ATP:nicotinamide-nucleotide adenylyltransferase (rxn02155_c0), EC 2.7.7.1, 2.7.7.18
   ATP + Nicotinate ribonucleotide <=> PPi + Deamido-NAD  (cytosol)
   Genes: NONHGB_22815

9. Deamido-NAD+:L-glutamine amido-ligase (AMP-forming) (rxn00190_c0), EC 6.3.5.1
   H2O + ATP + L-Glutamine + Deamido-NAD => NAD + PPi + AMP + L-Glutamate + 2 H+  (cytosol)
   Genes: NONHGB_20515

10. deamido-NAD+:ammonia ligase (AMP-forming) (rxn00138_c0), EC 6.3.1.5, 6.3.5.1
   ATP + NH3 + Deamido-NAD => NAD + PPi + AMP + 2 H+  (cytosol)
   Genes: NONHGB_20515

11. ATP:nicotinamide-nucleotide adenylyltransferase (rxn00105_c0), EC 2.7.7.1, 2.7.7.18
   ATP + Nicotinamide ribonucleotide => NAD + PPi  (cytosol)
   Genes: NONHGB_22815

12. ATP:NAD+ 2'-phosphotransferase (rxn00077_c0), EC 2.7.1.23
   ATP + NAD <=> NADP + ADP + H+  (cytosol)
   Genes: NONHGB_00885

13. L-aspartate:oxygen oxidoreductase (rxn00338_c0), EC 1.4.3.16
   O2 + L-Aspartate => H2O2 + H+ + Iminoaspartate  (cytosol)
   Genes: NONHGB_05270

14. glycerone phosphate:iminosuccinate alkyltransferase (cyclizing) (rxn02988_c0), EC 2.5.1.72
   Glycerone-phosphate + Iminoaspartate => 2 H2O + Phosphate + Quinolinate  (cytosol)
   Genes: NONHGB_04980

15. Nicotinate-nucleotide:pyrophosphate phosphoribosyltransferase (carboxylating) (rxn02402_c0), EC 2.4.2.19
   H+ + PRPP + Quinolinate => CO2 + PPi + Nicotinate ribonucleotide  (cytosol)
   Genes: NONHGB_15010